mannoseanaerobicNO3 (SBRG/MetPath): Cell Envelope Biosynthesis
Organism: Escherichia coli str. K-12 substr. MG1655
134 reactions and 53 genes.

1. 3-oxoacyl-[acyl-carrier-protein] reductase (n-C4:0), EC 1.1.1.100
   Acetoacetyl-ACP + H+ + NADPH <-> (3R)-3-Hydroxyacyl-[acyl-carrier protein] + NADP+  (cytosol)
   Genes: fabG

2. 3-hydroxyacyl-[acyl-carrier-protein] dehydratase (n-C4:0), EC 4.2.1.58
   (3R)-3-Hydroxyacyl-[acyl-carrier protein] -> But-2-enoyl-[acyl-carrier protein] + H2O  (cytosol)
   Genes: fabA or fabZ

3. Enoyl-[acyl-carrier-protein] reductase (NADH) (n-C4:0), EC 2.3.1.-
   But-2-enoyl-[acyl-carrier protein] + H+ + NADH -> Butyryl-ACP (n-C4:0ACP) + NAD+  (cytosol)
   Genes: fabI

4. 3-oxoacyl-[acyl-carrier-protein] synthase (n-C6:0), EC 2.3.1.86
   Butyryl-ACP (n-C4:0ACP) + H+ + Malonyl-[acyl-carrier protein] -> 3-Oxohexanoyl-[acyl-carrier protein] + Acyl carrier protein + CO2  (cytosol)
   Genes: fabF or fabB

5. 3-oxoacyl-[acyl-carrier-protein] reductase (n-C6:0), EC 1.1.1.100, 2.3.1.-, 2.3.1.85
   3-Oxohexanoyl-[acyl-carrier protein] + H+ + NADPH <-> (R)-3-Hydroxyhexanoyl-[acyl-carrier protein] + NADP+  (cytosol)
   Genes: fabG

6. 3-hydroxyacyl-[acyl-carrier-protein] dehydratase (n-C6:0), EC 2.3.1.-, 2.3.1.85, 2.3.1.86
   (R)-3-Hydroxyhexanoyl-[acyl-carrier protein] -> H2O + Trans-Hex-2-enoyl-[acyl-carrier protein]  (cytosol)
   Genes: fabA or fabZ

7. Enoyl-[acyl-carrier-protein] reductase (NADH) (n-C6:0), EC 2.3.1.-
   H+ + NADH + Trans-Hex-2-enoyl-[acyl-carrier protein] -> Hexanoyl-ACP (n-C6:0ACP) + NAD+  (cytosol)
   Genes: fabI

8. 3-oxoacyl-[acyl-carrier-protein] synthase (n-C8:0), EC 2.3.1.86
   H+ + Hexanoyl-ACP (n-C6:0ACP) + Malonyl-[acyl-carrier protein] -> 3-Oxooctanoyl-[acyl-carrier protein] + Acyl carrier protein + CO2  (cytosol)
   Genes: fabB or fabF

9. 3-oxoacyl-[acyl-carrier-protein] reductase (n-C8:0), EC 1.1.1.100, 2.3.1.-, 2.3.1.85
   3-Oxooctanoyl-[acyl-carrier protein] + H+ + NADPH <-> (R)-3-Hydroxyoctanoyl-[acyl-carrier protein] + NADP+  (cytosol)
   Genes: fabG

10. 3-hydroxyacyl-[acyl-carrier-protein] dehydratase (n-C8:0), EC 2.3.1.-, 2.3.1.85, 2.3.1.86
   (R)-3-Hydroxyoctanoyl-[acyl-carrier protein] -> H2O + Trans-Oct-2-enoyl-[acyl-carrier protein]  (cytosol)
   Genes: fabA or fabZ

11. Enoyl-[acyl-carrier-protein] reductase (NADH) (n-C8:0), EC 2.3.1.-
   H+ + NADH + Trans-Oct-2-enoyl-[acyl-carrier protein] -> NAD+ + Octanoyl-ACP (n-C8:0ACP)  (cytosol)
   Genes: fabI

12. 3-oxoacyl-[acyl-carrier-protein] synthase (n-C10:0), EC 2.3.1.86
   H+ + Malonyl-[acyl-carrier protein] + Octanoyl-ACP (n-C8:0ACP) -> 3-Oxodecanoyl-[acyl-carrier protein] + Acyl carrier protein + CO2  (cytosol)
   Genes: fabB or fabF

13. 3-oxoacyl-[acyl-carrier-protein] reductase (n-C10:0), EC 1.1.1.100, 2.3.1.-, 2.3.1.85
   3-Oxodecanoyl-[acyl-carrier protein] + H+ + NADPH <-> (R)-3-Hydroxydecanoyl-[acyl-carrier protein] + NADP+  (cytosol)
   Genes: fabG

14. 3-hydroxyacyl-[acyl-carrier-protein] dehydratase (n-C10:0), EC 2.3.1.-, 2.3.1.85, 2.3.1.86
   (R)-3-Hydroxydecanoyl-[acyl-carrier protein] -> H2O + Trans-Dec-2-enoyl-[acyl-carrier protein]  (cytosol)
   Genes: fabA or fabZ

15. Enoyl-[acyl-carrier-protein] reductase (NADH) (n-C10:0), EC 2.3.1.-
   H+ + NADH + Trans-Dec-2-enoyl-[acyl-carrier protein] -> Decanoyl-ACP (n-C10:0ACP) + NAD+  (cytosol)
   Genes: fabI

16. 3-oxoacyl-[acyl-carrier-protein] synthase (n-C12:0), EC 2.3.1.86
   Decanoyl-ACP (n-C10:0ACP) + H+ + Malonyl-[acyl-carrier protein] -> 3-Oxododecanoyl-[acyl-carrier protein] + Acyl carrier protein + CO2  (cytosol)
   Genes: fabF or fabB

17. 3-oxoacyl-[acyl-carrier-protein] reductase (n-C12:0), EC 1.1.1.100, 2.3.1.-, 2.3.1.85
   3-Oxododecanoyl-[acyl-carrier protein] + H+ + NADPH <-> (R)-3-Hydroxydodecanoyl-[acyl-carrier protein] + NADP+  (cytosol)
   Genes: fabG

18. 3-hydroxyacyl-[acyl-carrier-protein] dehydratase (n-C12:0), EC 2.3.1.-, 2.3.1.85, 2.3.1.86
   (R)-3-Hydroxydodecanoyl-[acyl-carrier protein] -> H2O + Trans-Dodec-2-enoyl-[acyl-carrier protein]  (cytosol)
   Genes: fabZ or fabA

19. Enoyl-[acyl-carrier-protein] reductase (NADH) (n-C12:0), EC 2.3.1.-
   H+ + NADH + Trans-Dodec-2-enoyl-[acyl-carrier protein] -> Dodecanoyl-ACP (n-C12:0ACP) + NAD+  (cytosol)
   Genes: fabI

20. 3-oxoacyl-[acyl-carrier-protein] synthase (n-C14:0), EC 2.3.1.86
   Dodecanoyl-ACP (n-C12:0ACP) + H+ + Malonyl-[acyl-carrier protein] -> 3-Oxotetradecanoyl-[acyl-carrier protein] + Acyl carrier protein + CO2  (cytosol)
   Genes: fabB or fabF

21. 3-oxoacyl-[acyl-carrier-protein] reductase (n-C14:0), EC 1.1.1.100, 2.3.1.-, 2.3.1.85
   3-Oxotetradecanoyl-[acyl-carrier protein] + H+ + NADPH <-> (R)-3-Hydroxytetradecanoyl-[acyl-carrier protein] + NADP+  (cytosol)
   Genes: fabG

22. 3-hydroxyacyl-[acyl-carrier-protein] dehydratase (n-C14:0), EC 2.3.1.-, 2.3.1.85, 2.3.1.86
   (R)-3-Hydroxytetradecanoyl-[acyl-carrier protein] -> H2O + Trans-Tetradec-2-enoyl-[acyl-carrier protein]  (cytosol)
   Genes: fabA or fabZ

23. Enoyl-[acyl-carrier-protein] reductase (NADH) (n-C14:0), EC 2.3.1.-
   H+ + NADH + Trans-Tetradec-2-enoyl-[acyl-carrier protein] -> Myristoyl-ACP (n-C14:0ACP) + NAD+  (cytosol)
   Genes: fabI

24. 3-oxoacyl-[acyl-carrier-protein] synthase (n-C16:0), EC 2.3.1.86
   H+ + Malonyl-[acyl-carrier protein] + Myristoyl-ACP (n-C14:0ACP) -> 3-Oxohexadecanoyl-[acyl-carrier protein] + Acyl carrier protein + CO2  (cytosol)
   Genes: fabB or fabF

25. 3-oxoacyl-[acyl-carrier-protein] reductase (n-C16:0), EC 1.1.1.100, 2.3.1.-, 2.3.1.85
   3-Oxohexadecanoyl-[acyl-carrier protein] + H+ + NADPH <-> R-3-hydroxypalmitoyl-[acyl-carrier protein] + NADP+  (cytosol)
   Genes: fabG

26. 3-hydroxyacyl-[acyl-carrier-protein] dehydratase (n-C16:0), EC 2.3.1.-, 2.3.1.85, 2.3.1.86
   R-3-hydroxypalmitoyl-[acyl-carrier protein] -> H2O + Trans-Hexadec-2-enoyl-[acyl-carrier protein]  (cytosol)
   Genes: fabA or fabZ

27. Enoyl-[acyl-carrier-protein] reductase (NADH) (n-C16:0), EC 1.3.1.9
   H+ + NADH + Trans-Hexadec-2-enoyl-[acyl-carrier protein] -> NAD+ + Palmitoyl-ACP (n-C16:0ACP)  (cytosol)
   Genes: fabI

28. 3-oxoacyl-[acyl-carrier-protein] synthase (n-C18:0), EC 2.3.1.41
   H+ + Malonyl-[acyl-carrier protein] + Palmitoyl-ACP (n-C16:0ACP) -> 3-Oxooctadecanoyl-[acyl-carrier protein] + Acyl carrier protein + CO2  (cytosol)
   Genes: fabF or fabB

29. 3-oxoacyl-[acyl-carrier-protein] reductase (n-C18:0), EC 1.1.1.100
   3-Oxooctadecanoyl-[acyl-carrier protein] + H+ + NADPH <-> (R)-3-Hydroxyoctadecanoyl-[acyl-carrier protein] + NADP+  (cytosol)
   Genes: fabG

30. 3-hydroxyacyl-[acyl-carrier-protein] dehydratase (n-C18:0), EC 2.3.1.-, 4.2.1.-, 4.2.1.61
   (R)-3-Hydroxyoctadecanoyl-[acyl-carrier protein] -> H2O + Trans-octadec-2-enoyl-[acyl-carrier protein]  (cytosol)
   Genes: fabA or fabZ

31. Enoyl-[acyl-carrier-protein] reductase (NADH) (n-C18:0), EC 1.3.1.9
   H+ + NADH + Trans-octadec-2-enoyl-[acyl-carrier protein] -> NAD+ + Octadecanoyl-ACP (n-C18:0ACP)  (cytosol)
   Genes: fabI

32. Enoyl-[acyl-carrier-protein] reductase (NADPH) (n-C18:0), EC 1.3.1.10
   H+ + NADPH + Trans-octadec-2-enoyl-[acyl-carrier protein] -> NADP+ + Octadecanoyl-ACP (n-C18:0ACP)  (cytosol)
   Genes: fabI

33. Acyl-[acyl-carrier-protein] synthetase (n-C14:0), EC 6.2.1.20
   Acyl carrier protein + ATP + Tetradecanoate (n-C14:0) -> AMP + Myristoyl-ACP (n-C14:0ACP) + Diphosphate  (cytosol)
   Genes: aas and acpP

34. Fatty-acyl-ACP hydrolase, EC 3.1.2.14
   H2O + Myristoyl-ACP (n-C14:0ACP) -> Acyl carrier protein + H+ + Tetradecanoate (n-C14:0)  (cytosol)
   Genes: acpH

35. Acyl-[acyl-carrier-protein] synthetase  (n-C14:1), EC 6.2.1.20
   Acyl carrier protein + ATP + Tetradecenoate (n-C14:1) -> AMP + Diphosphate + Cis-tetradec-7-enoyl-[acyl-carrier protein] (n-C14:1)  (cytosol)
   Genes: aas and acpP

36. 3-oxoacyl-[acyl-carrier-protein] synthase (n-C16:1), EC 2.3.1.41
   H+ + Malonyl-[acyl-carrier protein] + Cis-tetradec-7-enoyl-[acyl-carrier protein] (n-C14:1) -> 3-oxo-cis-palm-9-eoyl-[acyl-carrier protein] + Acyl carrier protein + CO2  (cytosol)
   Genes: fabB

37. 3-oxoacyl-[acyl-carrier-protein] reductase (n-C16:1), EC 1.1.1.100
   3-oxo-cis-palm-9-eoyl-[acyl-carrier protein] + H+ + NADPH -> (R)-3-hydroxy-cis-palm-9-eoyl-[acyl-carrier protein] + NADP+  (cytosol)
   Genes: fabG

38. 3-hydroxyacyl-[acyl-carrier-protein] dehydratase (n-C16:1), EC 4.2.1.61
   (R)-3-hydroxy-cis-palm-9-eoyl-[acyl-carrier protein] -> H2O + Trans-3-cis-9-palmitoleoyl-[acyl-carrier protein]  (cytosol)
   Genes: fabZ or fabA

39. Enoyl-[acyl-carrier-protein] reductase (NADH) (n-C16:1), EC 1.3.1.9
   H+ + NADH + Trans-3-cis-9-palmitoleoyl-[acyl-carrier protein] -> Cis-hexadec-9-enoyl-[acyl-carrier protein] (n-C16:1) + NAD+  (cytosol)
   Genes: fabI

40. 3-oxoacyl-[acyl-carrier-protein] synthase (n-C18:1), EC 2.3.1.179
   H+ + Cis-hexadec-9-enoyl-[acyl-carrier protein] (n-C16:1) + Malonyl-[acyl-carrier protein] -> 3-oxo-cis-vacc-11-enoyl-[acyl-carrier protein] + Acyl carrier protein + CO2  (cytosol)
   Genes: fabF

41. 3-oxoacyl-[acyl-carrier-protein] reductase (n-C18:1), EC 1.1.1.100
   3-oxo-cis-vacc-11-enoyl-[acyl-carrier protein] + H+ + NADPH -> (R)-3-hydroxy-cis-vacc-11-enoyl-[acyl-carrier protein] + NADP+  (cytosol)
   Genes: fabG

42. 3-hydroxyacyl-[acyl-carrier-protein] dehydratase (n-C18:1), EC 4.2.1.61
   (R)-3-hydroxy-cis-vacc-11-enoyl-[acyl-carrier protein] -> H2O + Trans-3-cis-11-vacceoyl-[acyl-carrier protein]  (cytosol)
   Genes: fabA or fabZ

43. Enoyl-[acyl-carrier-protein] reductase (NADH) (n-C18:1), EC 1.3.1.9
   H+ + NADH + Trans-3-cis-11-vacceoyl-[acyl-carrier protein] -> NAD+ + Cis-octadec-11-enoyl-[acyl-carrier protein] (n-C18:1)  (cytosol)
   Genes: fabI

44. Enoyl-[acyl-carrier-protein] reductase (NADPH) (n-C18:1), EC 1.3.1.10
   H+ + NADPH + Trans-3-cis-11-vacceoyl-[acyl-carrier protein] -> NADP+ + Cis-octadec-11-enoyl-[acyl-carrier protein] (n-C18:1)  (cytosol)
   Genes: fabI

45. Acyl-[acyl-carrier-protein] synthetase  (n-C16:0), EC 6.2.1.20
   Acyl carrier protein + ATP + Hexadecanoate (n-C16:0) -> AMP + Palmitoyl-ACP (n-C16:0ACP) + Diphosphate  (cytosol)
   Genes: aas and acpP

46. Fatty-acyl-ACP hydrolase, EC 3.1.2.14
   H2O + Palmitoyl-ACP (n-C16:0ACP) -> Acyl carrier protein + H+ + Hexadecanoate (n-C16:0)  (cytosol)
   Genes: acpH

47. Acyl-[acyl-carrier-protein] synthetase  (n-C16:1)
   Acyl carrier protein + ATP + Hexadecenoate (n-C16:1) -> AMP + Cis-hexadec-9-enoyl-[acyl-carrier protein] (n-C16:1) + Diphosphate  (cytosol)
   Genes: aas and acpP

48. Fatty-acyl-ACP hydrolase, EC 3.1.2.14
   H2O + Cis-hexadec-9-enoyl-[acyl-carrier protein] (n-C16:1) -> Acyl carrier protein + H+ + Hexadecenoate (n-C16:1)  (cytosol)
   Genes: acpH

49. Acyl-[acyl-carrier-protein] synthetase  (n-C18:1)
   Acyl carrier protein + ATP + Octadecenoate (n-C18:1) -> AMP + Cis-octadec-11-enoyl-[acyl-carrier protein] (n-C18:1) + Diphosphate  (cytosol)
   Genes: aas and acpP

50. Acyl-[acyl-carrier-protein] synthetase  (n-C18:0), EC 6.2.1.20
   Acyl carrier protein + ATP + Octadecanoate (n-C18:0) -> AMP + Octadecanoyl-ACP (n-C18:0ACP) + Diphosphate  (cytosol)
   Genes: aas and acpP

51. Acyl-[acyl-carrier-protein] synthetase  (n-C12:0), EC 6.2.1.
   Acyl carrier protein + ATP + Dodecanoate (n-C12:0) -> AMP + Dodecanoyl-ACP (n-C12:0ACP) + Diphosphate  (cytosol)
   Genes: aas and acpP

52. Fatty-acyl-ACP hydrolase, EC 3.1.2.21
   Dodecanoyl-ACP (n-C12:0ACP) + H2O -> Acyl carrier protein + Dodecanoate (n-C12:0) + H+  (cytosol)
   Genes: acpH

53. Acyl-[acyl-carrier-protein] synthetase  (n-C10:0), EC 6.2.1.20
   Acyl carrier protein + ATP + Decanoate (n-C10:0) -> AMP + Decanoyl-ACP (n-C10:0ACP) + Diphosphate  (cytosol)
   Genes: aas and acpP

54. Fatty-acyl-ACP hydrolase, EC 3.1.2.21
   Decanoyl-ACP (n-C10:0ACP) + H2O -> Acyl carrier protein + Decanoate (n-C10:0) + H+  (cytosol)
   Genes: acpH

55. Acyl-[acyl-carrier-protein] synthetase  (n-C8:0), EC 6.2.1.
   Acyl carrier protein + ATP + Octanoate (n-C8:0) -> AMP + Octanoyl-ACP (n-C8:0ACP) + Diphosphate  (cytosol)
   Genes: aas and acpP

56. Fatty-acyl-ACP hydrolase, EC 3.1.2.21
   H2O + Octanoyl-ACP (n-C8:0ACP) -> Acyl carrier protein + H+ + Octanoate (n-C8:0)  (cytosol)
   Genes: acpH

57. Enoyl-[acyl-carrier-protein] reductase (NADPH) (n-C16:1), EC 1.3.1.10
   H+ + NADPH + Trans-3-cis-9-palmitoleoyl-[acyl-carrier protein] -> Cis-hexadec-9-enoyl-[acyl-carrier protein] (n-C16:1) + NADP+  (cytosol)
   Genes: fabI

58. Fatty-acyl-ACP hydrolase, EC 3.1.2.14
   H2O + Cis-tetradec-7-enoyl-[acyl-carrier protein] (n-C14:1) -> Acyl carrier protein + H+ + Tetradecenoate (n-C14:1)  (cytosol)
   Genes: acpH

59. Enoyl-[acyl-carrier-protein] reductase (NADPH) (n-C16:0), EC 1.3.1.10
   H+ + NADPH + Trans-Hexadec-2-enoyl-[acyl-carrier protein] -> NADP+ + Palmitoyl-ACP (n-C16:0ACP)  (cytosol)
   Genes: fabI

60. Enoyl-[acyl-carrier-protein] reductase (NADPH) (n-C14:0), EC 2.3.1.86
   H+ + NADPH + Trans-Tetradec-2-enoyl-[acyl-carrier protein] -> Myristoyl-ACP (n-C14:0ACP) + NADP+  (cytosol)
   Genes: fabI

61. Enoyl-[acyl-carrier-protein] reductase (NADPH) (n-C12:0), EC 2.3.1.86
   H+ + NADPH + Trans-Dodec-2-enoyl-[acyl-carrier protein] -> Dodecanoyl-ACP (n-C12:0ACP) + NADP+  (cytosol)
   Genes: fabI

62. Enoyl-[acyl-carrier-protein] reductase (NADPH) (n-C10:0), EC 2.3.1.86
   H+ + NADPH + Trans-Dec-2-enoyl-[acyl-carrier protein] -> Decanoyl-ACP (n-C10:0ACP) + NADP+  (cytosol)
   Genes: fabI

63. Trans-2-decenoyl-ACP isomerase
   Trans-Dec-2-enoyl-[acyl-carrier protein] <-> Cis-dec-3-enoyl-[acyl-carrier protein] (n-C10:1)  (cytosol)
   Genes: fabA

64. 3-oxoacyl-[acyl-carrier-protein] synthase (n-C12:1), EC 2.3.1.41
   Cis-dec-3-enoyl-[acyl-carrier protein] (n-C10:1) + H+ + Malonyl-[acyl-carrier protein] -> 3-oxo-cis-dodec-5-enoyl-[acyl-carrier protein] + Acyl carrier protein + CO2  (cytosol)
   Genes: fabB

65. 3-oxoacyl-[acyl-carrier-protein] reductase (n-C12:1), EC 1.1.1.100
   3-oxo-cis-dodec-5-enoyl-[acyl-carrier protein] + H+ + NADPH -> (R)-3-hydroxy-cis-dodec-5-enoyl-[acyl-carrier protein] + NADP+  (cytosol)
   Genes: fabG

66. 3-hydroxyacyl-[acyl-carrier-protein] dehydratase (n-C12:1), EC 4.2.1.61
   (R)-3-hydroxy-cis-dodec-5-enoyl-[acyl-carrier protein] -> H2O + Trans-3-cis-5-dodecenoyl-[acyl-carrier protein]  (cytosol)
   Genes: fabZ or fabA

67. Enoyl-[acyl-carrier-protein] reductase (NADH) (n-C12:1), EC 1.3.1.9
   H+ + NADH + Trans-3-cis-5-dodecenoyl-[acyl-carrier protein] -> Cis-dodec-5-enoyl-[acyl-carrier protein] (n-C12:1) + NAD+  (cytosol)
   Genes: fabI

68. 3-oxoacyl-[acyl-carrier-protein] synthase (n-C14:1), EC 2.3.1.41
   Cis-dodec-5-enoyl-[acyl-carrier protein] (n-C12:1) + H+ + Malonyl-[acyl-carrier protein] -> 3-oxo-cis-myristol-7-eoyl-[acyl-carrier protein] + Acyl carrier protein + CO2  (cytosol)
   Genes: fabB

69. 3-oxoacyl-[acyl-carrier-protein] reductase (n-C14:1), EC 1.1.1.100
   3-oxo-cis-myristol-7-eoyl-[acyl-carrier protein] + H+ + NADPH -> (R)-3-hydroxy-cis-myristol-7-eoyl-[acyl-carrier protein] + NADP+  (cytosol)
   Genes: fabG

70. 3-hydroxyacyl-[acyl-carrier-protein] dehydratase (n-C14:1), EC 4.2.1.61
   (R)-3-hydroxy-cis-myristol-7-eoyl-[acyl-carrier protein] -> H2O + Trans-3-cis-7-myristoleoyl-[acyl-carrier protein]  (cytosol)
   Genes: fabA or fabZ

71. Enoyl-[acyl-carrier-protein] reductase (NADH) (n-C14:1), EC 1.3.1.9
   H+ + NADH + Trans-3-cis-7-myristoleoyl-[acyl-carrier protein] -> NAD+ + Cis-tetradec-7-enoyl-[acyl-carrier protein] (n-C14:1)  (cytosol)
   Genes: fabI

72. Enoyl-[acyl-carrier-protein] reductase (NADPH) (n-C14:1), EC 1.3.1.10
   H+ + NADPH + Trans-3-cis-7-myristoleoyl-[acyl-carrier protein] -> NADP+ + Cis-tetradec-7-enoyl-[acyl-carrier protein] (n-C14:1)  (cytosol)
   Genes: fabI

73. Enoyl-[acyl-carrier-protein] reductase (NADPH) (n-C12:1), EC 1.3.1.10
   H+ + NADPH + Trans-3-cis-5-dodecenoyl-[acyl-carrier protein] -> Cis-dodec-5-enoyl-[acyl-carrier protein] (n-C12:1) + NADP+  (cytosol)
   Genes: fabI

74. Enoyl-[acyl-carrier-protein] reductase (NADPH) (n-C8:0), EC 2.3.1.86
   H+ + NADPH + Trans-Oct-2-enoyl-[acyl-carrier protein] -> NADP+ + Octanoyl-ACP (n-C8:0ACP)  (cytosol)
   Genes: fabI

75. Enoyl-[acyl-carrier-protein] reductase (NADPH) (n-C6:0), EC 2.3.1.86
   H+ + NADPH + Trans-Hex-2-enoyl-[acyl-carrier protein] -> Hexanoyl-ACP (n-C6:0ACP) + NADP+  (cytosol)
   Genes: fabI

76. Enoyl-[acyl-carrier-protein] reductase (NADPH) (n-C4:0), EC 2.3.1.86
   But-2-enoyl-[acyl-carrier protein] + H+ + NADPH -> Butyryl-ACP (n-C4:0ACP) + NADP+  (cytosol)
   Genes: fabI

77. D-alanine-D-alanine ligase (reversible), EC 6.3.2.4
   2 D-Alanine + ATP <-> ADP + D-Alanyl-D-alanine + H+ + Phosphate  (cytosol)
   Genes: ddlA or ddlB

78. UDP-N-acetylmuramoyl-L-alanyl-D-glutamyl-meso-2,6-diaminopimeloyl-D-alanyl-D-alanine synthetase, EC 6.3.2.10
   D-Alanyl-D-alanine + ATP + UDP-N-acetylmuramoyl-L-alanyl-D-gamma-glutamyl-meso-2,6-diaminopimelate -> ADP + H+ + Phosphate + UDP-N-acetylmuramoyl-L-alanyl-D-glutamyl-meso-2,6-diaminopimeloyl-D-alanyl-D-alanine  (cytosol)
   Genes: murF

79. Phospho-N-acetylmuramoyl-pentapeptide-transferase (meso-2,6-diaminopimelate), EC 2.7.8.13
   Undecaprenyl phosphate + UDP-N-acetylmuramoyl-L-alanyl-D-glutamyl-meso-2,6-diaminopimeloyl-D-alanyl-D-alanine -> Undecaprenyl-diphospho-N-acetylmuramoyl-L-alanyl-D-glutamyl-meso-2,6-diaminopimeloyl-D-alanyl-D-alanine + UMP  (cytosol)
   Genes: mraY

80. UDP-N-acetylglucosamine-N-acetylmuramyl-(pentapeptide)pyrophosphoryl-undecaprenol N-acetylglucosamine transferase, EC 2.4.1.227
   UDP-N-acetyl-D-glucosamine + Undecaprenyl-diphospho-N-acetylmuramoyl-L-alanyl-D-glutamyl-meso-2,6-diaminopimeloyl-D-alanyl-D-alanine -> H+ + Undecaprenyl-diphospho-N-acetylmuramoyl-(N-acetylglucosamine)-L-ala-D-glu-meso-2,6-diaminopimeloyl-D-ala-D-ala + UDP  (cytosol)
   Genes: murG

81. Ethanolamine ammonia-lyase, EC 4.3.1.7
   Ethanolamine -> Acetaldehyde + Ammonium  (cytosol)
   Genes: eutC and eutB

82. Fatty-acid-CoA ligase (decanoate transport via vectoral Co-A coupling)
   ATP [cytosol] + CoA [cytosol] + Decanoate (n-C10:0) [periplasm] + H+ [periplasm] -> AMP [cytosol] + Decanoyl-CoA (n-C10:0CoA) [cytosol] + H+ [cytosol] + Diphosphate [cytosol]
   Genes: fadD or fadK

83. Fatty-acid-CoA thioesterase (decanoate), EC 3.1.2.2
   Decanoyl-CoA (n-C10:0CoA) + H2O -> CoA + Decanoate (n-C10:0) + H+  (cytosol)
   Genes: tesB

84. Fatty-acid-CoA ligase (dodecanoate transport via vectoral Co-A coupling)
   ATP [cytosol] + CoA [cytosol] + Dodecanoate (n-C12:0) [periplasm] + H+ [periplasm] -> AMP [cytosol] + Dodecanoyl-CoA (n-C12:0CoA) [cytosol] + H+ [cytosol] + Diphosphate [cytosol]
   Genes: fadK or fadD

85. Fatty-acid-CoA thioesterase (dodecanoate), EC 3.1.2.2
   Dodecanoyl-CoA (n-C12:0CoA) + H2O -> CoA + Dodecanoate (n-C12:0) + H+  (cytosol)
   Genes: tesB

86. Fatty-acid-CoA ligase (tetradecanoate transport via vectoral Co-A coupling)
   ATP [cytosol] + CoA [cytosol] + H+ [periplasm] + Tetradecanoate (n-C14:0) [periplasm] -> AMP [cytosol] + H+ [cytosol] + Diphosphate [cytosol] + Tetradecanoyl-CoA (n-C14:0CoA) [cytosol]
   Genes: fadK or fadD

87. Fatty-acid-CoA thioesterase (tetradecanoate), EC 3.1.2.2
   H2O + Tetradecanoyl-CoA (n-C14:0CoA) -> CoA + H+ + Tetradecanoate (n-C14:0)  (cytosol)
   Genes: tesB

88. Fatty-acid-CoA ligase (tetradecenoate transport via vectoral Co-A coupling)
   ATP [cytosol] + CoA [cytosol] + H+ [periplasm] + Tetradecenoate (n-C14:1) [periplasm] -> AMP [cytosol] + H+ [cytosol] + Diphosphate [cytosol] + Tetradecenoyl-CoA (n-C14:1CoA) [cytosol]
   Genes: fadK or fadD

89. Fatty-acid-CoA thioesterase (tetradecenoate)
   H2O + Tetradecenoyl-CoA (n-C14:1CoA) -> CoA + H+ + Tetradecenoate (n-C14:1)  (cytosol)
   Genes: tesB

90. Fatty-acid-CoA ligase (hexadecanoate transport via vectoral Co-A coupling)
   ATP [cytosol] + CoA [cytosol] + H+ [periplasm] + Hexadecanoate (n-C16:0) [periplasm] -> AMP [cytosol] + H+ [cytosol] + Palmitoyl-CoA (n-C16:0CoA) [cytosol] + Diphosphate [cytosol]
   Genes: fadK or fadD

91. Fatty-acid-CoA thioesterase (hexadecanoate), EC 3.1.2.2, 3.1.2.22
   H2O + Palmitoyl-CoA (n-C16:0CoA) -> CoA + H+ + Hexadecanoate (n-C16:0)  (cytosol)
   Genes: tesB

92. Fatty-acid-CoA ligase (hexadecenoate transport via vectoral Co-A coupling)
   ATP [cytosol] + CoA [cytosol] + H+ [periplasm] + Hexadecenoate (n-C16:1) [periplasm] -> AMP [cytosol] + H+ [cytosol] + Hexadecenoyl-CoA (n-C16:1CoA) [cytosol] + Diphosphate [cytosol]
   Genes: fadD or fadK

93. Fatty-acid-CoA thioesterase (hexadecenoate)
   H2O + Hexadecenoyl-CoA (n-C16:1CoA) -> CoA + H+ + Hexadecenoate (n-C16:1)  (cytosol)
   Genes: tesB

94. Fatty-acid-CoA ligase (octadecanoate transport via vectoral Co-A coupling)
   ATP [cytosol] + CoA [cytosol] + H+ [periplasm] + Octadecanoate (n-C18:0) [periplasm] -> AMP [cytosol] + H+ [cytosol] + Diphosphate [cytosol] + Stearoyl-CoA (n-C18:0CoA) [cytosol]
   Genes: fadK or fadD

95. Fatty-acid-CoA thioesterase (octadecanoate), EC 3.1.2.2
   H2O + Stearoyl-CoA (n-C18:0CoA) -> CoA + H+ + Octadecanoate (n-C18:0)  (cytosol)
   Genes: tesB

96. Fatty-acid-CoA ligase (octadecenoate transport via vectoral Co-A coupling)
   ATP [cytosol] + CoA [cytosol] + H+ [periplasm] + Octadecenoate (n-C18:1) [periplasm] -> AMP [cytosol] + H+ [cytosol] + Octadecenoyl-CoA (n-C18:1CoA) [cytosol] + Diphosphate [cytosol]
   Genes: fadD or fadK

97. Fatty-acid-CoA thioesterase (octadecenoate)
   H2O + Octadecenoyl-CoA (n-C18:1CoA) -> CoA + H+ + Octadecenoate (n-C18:1)  (cytosol)
   Genes: tesB

98. Fatty-acid-CoA ligase (hexanoate transport via vectoral Co-A coupling)
   ATP [cytosol] + CoA [cytosol] + H+ [periplasm] + Hexanoate (n-C6:0) [periplasm] -> AMP [cytosol] + H+ [cytosol] + Hexanoyl-CoA (n-C6:0CoA) [cytosol] + Diphosphate [cytosol]
   Genes: fadD or fadK

99. Fatty-acid-CoA thioesterase (hexanoate)
   H2O + Hexanoyl-CoA (n-C6:0CoA) -> CoA + H+ + Hexanoate (n-C6:0)  (cytosol)
   Genes: tesB

100. Fatty-acid-CoA ligase (octanoate transport via vectoral Co-A coupling)
   ATP [cytosol] + CoA [cytosol] + H+ [periplasm] + Octanoate (n-C8:0) [periplasm] -> AMP [cytosol] + H+ [cytosol] + Octanoyl-CoA (n-C8:0CoA) [cytosol] + Diphosphate [cytosol]
   Genes: fadD or fadK

101. Fatty-acid-CoA thioesterase (octanoate)
   H2O + Octanoyl-CoA (n-C8:0CoA) -> CoA + H+ + Octanoate (n-C8:0)  (cytosol)
   Genes: tesB

102. Glucosamine-1-phosphate N-acetyltransferase, EC 2.3.1.157, 2.3.1.4
   Acetyl-CoA + D-Glucosamine 1-phosphate -> N-Acetyl-D-glucosamine 1-phosphate + CoA + H+  (cytosol)
   Genes: glmU

103. UDP-N-acetylglucosamine diphosphorylase, EC 2.7.7.23
   N-Acetyl-D-glucosamine 1-phosphate + H+ + UTP -> Diphosphate + UDP-N-acetyl-D-glucosamine  (cytosol)
   Genes: glmU

104. UDP-N-acetylglucosamine:undecaprenylphosphate N-acetylglucosamine -1-phosphate transferase
   UDP-N-acetyl-D-glucosamine + Undecaprenyl phosphate -> UMP + Undecaprenyl diphospho N-acetyl-glucosamine  (cytosol)
   Genes: wecA

105. UDP-N-acetyl-D-mannosaminuronic acid transferase, EC 2.4.1.180
   UDP-N-acetyl-D-mannosaminouronate + Undecaprenyl diphospho N-acetyl-glucosamine -> H+ + UDP + Undecaprenyl-diphospho-N-acetylglucosamine-N-acetylmannosaminuronate  (cytosol)
   Genes: rffM

106. DTDP-N-4-acetamido-4,6-dideoxy-D-galactose transferase, EC 2.4.1.325
   DTDP-4-acetamido-4,6-dideoxy-D-galactose + Undecaprenyl-diphospho-N-acetylglucosamine-N-acetylmannosaminuronate -> DTDP + H+ + Undecaprenyl-diphospho N-acetylglucosamine-N-acetylmannosaminuronate-N-acetamido-4,6-dideoxy-D-galactose  (cytosol)
   Genes: wecF

107. UDP-N-acetylglucosamine 2-epimerase, EC 5.1.3.14
   UDP-N-acetyl-D-glucosamine <-> UDP-N-acetyl-D-mannosamine  (cytosol)
   Genes: wecB

108. UDP-N-acetyl-D-mannosamine oxidoreductase, EC 1.1.1.336
   H2O + 2 NAD+ + UDP-N-acetyl-D-mannosamine -> 3 H+ + 2 NADH + UDP-N-acetyl-D-mannosaminouronate  (cytosol)
   Genes: wecC

109. UDP-N-acetylglucosamine 1-carboxyvinyltransferase, EC 2.5.1.7
   Phosphoenolpyruvate + UDP-N-acetyl-D-glucosamine -> Phosphate + UDP-N-acetyl-3-O-(1-carboxyvinyl)-D-glucosamine  (cytosol)
   Genes: murA

110. UDP-N-acetylenolpyruvoylglucosamine reductase, EC 1.3.1.98
   H+ + NADPH + UDP-N-acetyl-3-O-(1-carboxyvinyl)-D-glucosamine -> NADP+ + UDP-N-acetylmuramate  (cytosol)
   Genes: murB

111. UDP-N-acetylmuramoyl-L-alanine synthetase, EC 6.3.2.8
   L-Alanine + ATP + UDP-N-acetylmuramate -> ADP + H+ + Phosphate + UDP-N-acetylmuramoyl-L-alanine  (cytosol)
   Genes: murC

112. UDP-N-acetylmuramoyl-L-alanyl-D-glutamate synthetase, EC 6.3.2.9
   ATP + D-Glutamate + UDP-N-acetylmuramoyl-L-alanine -> ADP + H+ + Phosphate + UDP-N-acetylmuramoyl-L-alanyl-D-glutamate  (cytosol)
   Genes: murD

113. UDP-N-acetylmuramoyl-L-alanyl-D-glutamyl-meso-2,6-diaminopimelate synthetase, EC 6.3.2.13
   Meso-2,6-Diaminoheptanedioate + ATP + UDP-N-acetylmuramoyl-L-alanyl-D-glutamate -> ADP + H+ + Phosphate + UDP-N-acetylmuramoyl-L-alanyl-D-gamma-glutamyl-meso-2,6-diaminopimelate  (cytosol)
   Genes: murE

114. Glucose-1-phosphate thymidylyltransferase, EC 2.7.7.24
   DTTP + D-Glucose 1-phosphate + H+ -> DTDPglucose + Diphosphate  (cytosol)
   Genes: rfbA or rffH

115. DTDPglucose 4,6-dehydratase, EC 4.2.1.46
   DTDPglucose -> DTDP-4-dehydro-6-deoxy-D-glucose + H2O  (cytosol)
   Genes: rffG or rfbB

116. DTDP-4-amino-4,6-dideoxy-D-glucose transaminase, EC 2.6.1.59
   DTDP-4-dehydro-6-deoxy-D-glucose + L-Glutamate -> 2-Oxoglutarate + DTDP-4-amino-4,6-dideoxy-D-galactose  (cytosol)
   Genes: wecE

117. DTDP-4-amino-4,6-dideoxy-D-glucose acetyltransferase, EC 2.3.1.210
   Acetyl-CoA + DTDP-4-amino-4,6-dideoxy-D-galactose -> CoA + DTDP-4-acetamido-4,6-dideoxy-D-galactose + H+  (cytosol)
   Genes: rffC

118. DTDP-4-dehydrorhamnose 3,5-epimerase, EC 5.1.3.13
   DTDP-4-dehydro-6-deoxy-D-glucose -> DTDP-4-dehydro-6-deoxy-L-mannose  (cytosol)
   Genes: rfbC

119. DTDP-4-dehydrorhamnose reductase, EC 1.1.1.133
   DTDP-4-dehydro-6-deoxy-L-mannose + H+ + NADPH -> DTDP-L-rhamnose + NADP+  (cytosol)
   Genes: rfbD

120. UTP-glucose-1-phosphate uridylyltransferase (irreversible), EC 2.7.7.64, 2.7.7.9
   D-Glucose 1-phosphate + H+ + UTP -> Diphosphate + UDPglucose  (cytosol)
   Genes: galU

121. UDPglucose 6-dehydrogenase, EC 1.1.1.22
   H2O + 2 NAD+ + UDPglucose -> 3 H+ + 2 NADH + UDP-D-glucuronate  (cytosol)
   Genes: ugd

122. Glutamine-fructose-6-phosphate transaminase, EC 2.6.1.16
   D-Fructose 6-phosphate + L-Glutamine -> D-Glucosamine 6-phosphate + L-Glutamate  (cytosol)
   Genes: glmS

123. Phosphoglucosamine mutase, EC 5.4.2.10
   D-Glucosamine 1-phosphate <-> D-Glucosamine 6-phosphate  (cytosol)
   Genes: glmM

124. Glutamate racemase, EC 5.1.1.3
   D-Glutamate <-> L-Glutamate  (cytosol)
   Genes: murI

125. Myo-inositol 1-phosphatase, EC 3.1.3.25
   H2O + 1D-myo-Inositol 1-phosphate -> Myo-Inositol + Phosphate  (cytosol)
   Genes: suhB

126. Undecaprenyl-diphosphatase
   H2O + Undecaprenyl diphosphate -> H+ + Phosphate + Undecaprenyl phosphate  (cytosol)
   Genes: ybjG or pgpB or bacA

127. Undecaprenyl-diphosphatase (periplasm)
   H2O + Undecaprenyl diphosphate -> H+ + Phosphate + Undecaprenyl phosphate  (periplasm)
   Genes: pgpB or bacA or ybjG

128. UDPgalactopyranose mutase, EC 5.4.99.9
   UDPgalactose -> UDP-D-galacto-1,4-furanose  (cytosol)
   Genes: glf

129. GDP-4-dehydro-6-deoxy-D-mannose epimerase, EC 5
   GDP-4-dehydro-6-deoxy-D-mannose -> GDP-4-oxo-L-fucose  (cytosol)
   Genes: fcl

130. GDP-4-oxo-L-fucose reductase, EC 1.1.1.271
   GDP-4-oxo-L-fucose + H+ + NADPH -> GDP-L-fucose + NADP+  (cytosol)
   Genes: fcl

131. GDP-mannose mannosyl hydrolase
   GDP-D-mannose + H2O -> GDP + H+ + D-Mannose  (cytosol)
   Genes: gmm

132. GDP-mannose phyrophosphatase, EC 3.6.1.-, 3.6.1.21
   GDP-D-mannose + H2O -> GMP + 2 H+ + D-Mannose 1-phosphate  (cytosol)
   Genes: nudK

133. Mannose-1-phosphate guanylyltransferase (GDP), EC 2.7.7.22
   GDP + H+ + D-Mannose 1-phosphate -> GDP-D-mannose + Phosphate  (cytosol)
   Genes: cpsB

134. GDP-D-mannose dehydratase, EC 4.2.1.47
   GDP-D-mannose -> GDP-4-dehydro-6-deoxy-D-mannose + H2O  (cytosol)
   Genes: gmd

Genes: fabA, fabZ, fabG, fabB, fabF, aas, acpP, wecF, wecA, rffM, ddlA, ddlB, fabI, eutC, eutB, acpH, tesB, fadD, fadK, glmU, rfbA, rffH, galU, fcl, gmm, nudK, glmS, murI, gmd, cpsB, suhB, mraY, glmM, rffC, wecE, rfbC, rfbD, rffG, rfbB, murE, wecC, wecB, murA, murG, murD, murC, murB, ybjG, pgpB, bacA, glf, ugd, murF